AGORA2 Erysipelotrichaceae nov ERR2230080: Glutamate metabolism
Organism: Erysipelotrichaceae nov ERR2230080
5 reactions and 8 genes.

reaction | equation | compartment | EC | gene rule | PMID
glutamate racemase | D-Glutamate ⇌ L-glutamate | cytosol | 5.1.1.3 | ERR2230080.contigs.RAST.CDS.1441 | -
Glutamine Synthetase | ATP + L-glutamate + Ammonium → ADP + L-glutamine + H+ + phosphate | cytosol | 6.3.1.2 | (ERR2230080.contigs.RAST.CDS.1622 or ERR2230080.contigs.RAST.CDS.1266) or ERR2230080.contigs.RAST.CDS.1265 | -
glutaminase | L-glutamine + H2O → L-glutamate + Ammonium | cytosol | 1.4.1.13, 1.4.7.1, 3.5.1.2, 3.5.1.38, 4.3.3.6, 6.3.4.2, 6.3.5.2, 6.3.5.4, 6.3.5.5 | ERR2230080.contigs.RAST.CDS.592 | -
glutamate dehydrogenase (NADP) | L-glutamate + H2O + NADP+ ⇌ 2-Oxoglutarate + H+ + NADPH + Ammonium | cytosol | 1.4.1.4 | ERR2230080.contigs.RAST.CDS.2770 | -
L-Glutamate:NADP+ oxidoreductase (transaminating) | 2 L-glutamate + NADP+ ⇌ 2-Oxoglutarate + L-glutamine + H+ + NADPH | cytosol | 1.4.1.13 | ERR2230080.contigs.RAST.CDS.2796 and ERR2230080.contigs.RAST.CDS.659 | -